Cardiolipin Biosynthesis CL(22:6(4Z,7Z,10Z,13Z,16Z,19Z)/16:0/18:4(6Z,9Z,12Z,15Z)/22:5(7Z,10Z,13Z,16Z,19Z)) (SMP0683919)

Organism: Rattus norvegicus
Category: Metabolite Pathway / Metabolic

Description:
Cardiolipin (CL) is an important component of the inner mitochondrial membrane where it constitutes about 20% of the total lipid composition. It is essential for the optimal function of numerous enzymes that are involved in mitochondrial energy metabolism (Wikipedia). Cardiolipin biosynthesis occurs mainly in the mitochondria, but there also exists an alternative synthesis route for CDP-diacylglycerol that takes place in the endoplasmic reticulum. This second route may supplement this pathway. All membrane-localized enzymes are coloured dark green in the image. First, dihydroxyacetone phosphate (or glycerone phosphate) from glycolysis is used by the cytosolic enzyme glycerol-3-phosphate dehydrogenase [NAD(+)] to synthesize sn-glycerol 3-phosphate. Second, the mitochondrial outer membrane enzyme glycerol-3-phosphate acyltransferase esterifies an acyl-group to the sn-1 position of sn-glycerol 3-phosphate to form 1-acyl-sn-glycerol 3-phosphate (lysophosphatidic acid or LPA). Third, the enzyme 1-acyl-sn-glycerol-3-phosphate acyltransferase converts LPA into phosphatidic acid (PA or 1,2-diacyl-sn-glycerol 3-phosphate) by esterifying an acyl-group to the sn-2 position of the glycerol backbone. PA is then transferred to the inner mitochondrial membrane to continue cardiolipin synthesis. Fourth, magnesium-dependent phosphatidate cytidylyltransferase catalyzes the conversion of PA into CDP-diacylglycerol. Fifth, CDP-diacylglycerol--glycerol-3-phosphate 3-phosphatidyltransferase synthesizes phosphatidylglycerophosphate (PGP). Sixth, phosphatidylglycerophosphatase and protein-tyrosine phosphatase dephosphorylates PGP to form phosphatidylglycerol (PG). Last, cardiolipin synthase catalyzes the synthesis of cardiolipin by transferring a phosphatidyl group from a second CDP-diacylglycerol to PG. It requires a divalent metal cation cofactor.

References:
PMID 15057822, PMID 22673903, PMID 15489334, PMID 15632090